L-tyrosine biosynthesis II in Phytophthora infestans
Subsystem of phaeogem Phytophthora infestans, a genome-scale metabolic model of Phytophthora infestans. It holds 4 reactions and 11 genes.

- chorismate ⇌ prephenate in the cytosol. Chorismate pyruvatemutase, encoded by (PITG_01246T0) or (PITG_01245T0) or (PITG_17172T0).
- L-arogenate + oxaloacetate ⇌ prephenate + L-aspartate in the cytosol. L-Aspartate:2-oxoglutarate aminotransferase, encoded by (PITG_01195T0 and PITG_01188T0) or (PITG_09778T0) or (PITG_01193T0) or (PITG_10610T0).
- L-arogenate + 2-oxoglutarate ⇌ prephenate + L-glutamate in the cytosol. L-arogenate:2-oxoglutarate aminotransferase, encoded by (PITG_01195T0 and PITG_01188T0) or (PITG_09778T0) or (PITG_01193T0) or (PITG_10610T0).
- L-arogenate + NADP+ → L-tyrosine + CO2 + NADPH in the cytosol. L-arogenate:NAD+ oxidoreductase, encoded by (PITG_20248T0 and PITG_19428T0 and PITG_19429T0) or (PITG_20248T0 and PITG_19428T0 and PITG_01193T0 and PITG_19429T0).